One subsystem of PneurophiliaMK1 (maureencarey/paradigm), a genome-scale metabolic model of an organism or community that the file does not name: 38 reactions and 23 genes.
The model file names no subsystems; reactions are grouped by the subsystem or pathway that their identifiers have in BiGG, VMH, KEGG or MetaCyc, so a group may be only a fragment of its pathway.

1. Ribonucleoside-diphosphate reductase (ADP) (glutaredoxin)
   ADP + Glutaredoxin (reduced) -> DADP + Glutaredoxin (oxidized) + H2O  (cytosol)
   Genes: (M153_6680004595-t31_1-p1 and M153_887000939-t31_1-p1) or M153_6680004595-t31_1-p1 or M153_887000939-t31_1-p1

2. Nucleoside-diphosphate kinase (ATP:dADP), EC 2.7.4.6
   ATP + DADP -> ADP + DATP  (cytosol)
   Genes: M153_14900013446-t31_1-p1

3. Ribonucleoside-diphosphate reductase (GDP) (glutaredoxin)
   GDP + Glutaredoxin (reduced) -> DGDP + Glutaredoxin (oxidized) + H2O  (cytosol)
   Genes: (M153_6680004595-t31_1-p1 and M153_887000939-t31_1-p1) or M153_6680004595-t31_1-p1 or M153_887000939-t31_1-p1

4. Nucleoside-diphosphate kinase (ATP:dGDP), EC 2.7.4.6
   ATP + DGDP -> ADP + DGTP  (cytosol)
   Genes: M153_14900013446-t31_1-p1

5. Nucleoside triphosphatase  dGTP, EC 3.6.1.15
   DGTP + H2O -> DGDP + H+ + Phosphate  (cytosol)
   Genes: M153_19600011630-t31_1-p1

6. Ribonucleoside-diphosphate reductase (UDP) (glutaredoxin)
   Glutaredoxin (reduced) + UDP -> DUDP + Glutaredoxin (oxidized) + H2O  (cytosol)
   Genes: (M153_6680004595-t31_1-p1 and M153_887000939-t31_1-p1) or M153_6680004595-t31_1-p1 or M153_887000939-t31_1-p1

7. Nucleoside-diphosphate kinase (ATP:dUDP), EC 2.7.4.6
   ATP + DUDP -> ADP + DUTP  (cytosol)
   Genes: M153_14900013446-t31_1-p1

8. DUTP diphosphatase, EC 3.6.1.23, 3.6.1.9, 3.6.1.-
   DUTP + H2O -> DUMP + H+ + Diphosphate  (cytosol)
   Genes: M153_6500017573-t31_1-p1

9. Uridylate kinase (dUMP), EC 2.7.4.9, 2.7.4.13, 2.7.4.4
   ATP + DUMP -> ADP + DUDP  (cytosol)
   Genes: M153_110007909-t31_1-p1

10. Thymidylate synthase, EC 2.1.1.45
   DUMP + 5,10-Methylenetetrahydrofolate -> 7,8-Dihydrofolate + DTMP  (cytosol)
   Genes: M153_4900005145-t31_1-p1

11. DTMP kinase, EC 2.7.4.9, 2.7.4.13, 2.7.4.12
   ATP + DTMP -> ADP + DTDP  (cytosol)
   Genes: M153_10111000324-t31_1-p1

12. Nucleoside-diphosphate kinase (ATP:dTDP), EC 2.7.4.6
   ATP + DTDP -> ADP + DTTP  (cytosol)
   Genes: M153_14900013446-t31_1-p1

13. Deoxyadenylate kinase, EC 2.7.4.11, 2.7.4.3, 2.7.4.13
   ATP + DAMP -> ADP + DADP  (cytosol)
   Genes: M153_100072765-t31_1-p1 or M153_2500013096-t31_1-p1

14. Guanylate kinase (GMP:ATP), EC 2.7.4.8
   ATP + GMP -> ADP + GDP  (cytosol)
   Genes: M153_3024000570-t31_1-p1

15. Nucleoside-triphosphatase (GTP), EC 3.6.1.5, 3.6.5.1, 3.6.5.3, 3.6.5.6, 3.6.5.2, 3.6.5.4, 3.6.1.15, 3.6.5.5
   GTP + H2O -> GDP + H+ + Phosphate  (cytosol)
   Genes: M153_19600011630-t31_1-p1

16. Uridine kinase  ATPUridine, EC 2.7.1.48, 2.7.1.213
   ATP + Uridine -> ADP + H+ + UMP  (cytosol)
   Genes: M153_17800012203-t31_1-p1

17. UMP kinase, EC 2.7.4.22, 2.7.4.14, 2.7.4.4
   ATP + UMP -> ADP + UDP  (cytosol)
   Genes: M153_110007909-t31_1-p1

18. Ap4A synthetase, EC 2.7.7
   2 ATP + H+ -> P1,P4-Bis(5'-adenosyl) tetraphosphate + Diphosphate  (cytosol)
   Genes: M153_1100062646-t31_1-p1 or M153_11240003342-t31_1-p1 or M153_12698000833-t31_1-p1 or M153_2289000809-t31_1-p1 or M153_814000782-t31_1-p1

19. Cytosine deaminase, EC 3.5.4.1
   Cytosine + H2O + H+ -> Ammonium + Uracil  (cytosol)
   Genes: M153_2565000230-t31_1-p1

20. Deoxyguanylate kinase (dGMP:ATP), EC 2.7.4.13, 2.7.4.12, 2.7.4.8
   ATP + DGMP -> ADP + DGDP  (cytosol)
   Genes: M153_3024000570-t31_1-p1

21. Malonic semialdehyde reductase, EC 1.1.1.298, 1.1.1.-
   H+ + Malonate semialdehyde + NADPH -> 3-Hydroxypropanoate + NADP+  (cytosol)
   Genes: M153_8950002643-t31_1-p1

22. Nucleoside-diphosphate kinase (ATP:GDP), EC 2.7.4.6
   ATP + GDP -> ADP + GTP  (cytosol)
   Genes: M153_14900013446-t31_1-p1

23. Nucleoside-diphosphate kinase (ATP:UDP), EC 2.7.4.6
   ATP + UDP -> ADP + UTP  (cytosol)
   Genes: M153_14900013446-t31_1-p1

24. Ribonucleoside-diphosphate reductase (GDP), EC 1.17.4.1
   GDP + Reduced thioredoxin -> DGDP + H2O + Oxidized thioredoxin  (cytosol)
   Genes: (M153_19030001338-t31_1-p1 and M153_6680004595-t31_1-p1) or M153_6680004595-t31_1-p1

25. Adenylate kinase, EC 2.7.4.3
   AMP + ATP -> 2 ADP  (cytosol)
   Genes: M153_100072765-t31_1-p1

26. Cytidine kinase (GTP), EC 2.7.1.48, 2.7.1.213
   Cytidine + GTP -> CMP + GDP + H+  (cytosol)
   Genes: M153_17800012203-t31_1-p1 or M153_8880002509-t31_1-p1

27. Cytidylate kinase (CMP), EC 2.7.4.25, 2.7.4.14
   ATP + CMP -> ADP + CDP  (cytosol)
   Genes: M153_110007909-t31_1-p1

28. Nucleoside-diphosphate kinase (ATP:CDP), EC 2.7.4.6
   ATP + CDP -> ADP + CTP  (cytosol)
   Genes: M153_14900013446-t31_1-p1

29. Nucleoside-triphosphatase (CTP), EC 3.6.1.5, 3.6.1.15
   CTP + H2O -> CDP + H+ + Phosphate  (cytosol)
   Genes: M153_19600011630-t31_1-p1

30. Ribonucleoside-diphosphate reductase (CDP), EC 1.17.4.1
   CDP + Reduced thioredoxin -> DCDP + H2O + Oxidized thioredoxin  (cytosol)
   Genes: (M153_19030001338-t31_1-p1 and M153_6680004595-t31_1-p1) or M153_6680004595-t31_1-p1

31. Nucleoside-diphosphate kinase (ATP:dCDP), EC 2.7.4.6
   ATP + DCDP -> ADP + DCTP  (cytosol)
   Genes: M153_14900013446-t31_1-p1

32. DCTP deaminase, EC 3.5.4.13
   DCTP + H2O + H+ -> DUTP + Ammonium  (cytosol)
   Genes: M153_8950003783-t31_1-p1

33. Ribonucleoside-diphosphate reductase (CDP) (glutaredoxin)
   CDP + Glutaredoxin (reduced) -> DCDP + Glutaredoxin (oxidized) + H2O  (cytosol)
   Genes: (M153_6680004595-t31_1-p1 and M153_887000939-t31_1-p1) or M153_6680004595-t31_1-p1 or M153_887000939-t31_1-p1

34. Cytidylate kinase (dCMP), EC 2.7.4.25, 2.7.4.13, 2.7.4.14
   ATP + DCMP -> ADP + DCDP  (cytosol)
   Genes: M153_110007909-t31_1-p1

35. Ribonucleoside-diphosphate reductase (ADP), EC 1.17.4.1
   ADP + Reduced thioredoxin -> DADP + H2O + Oxidized thioredoxin  (cytosol)
   Genes: (M153_19030001338-t31_1-p1 and M153_6680004595-t31_1-p1) or M153_6680004595-t31_1-p1

36. Ribonucleoside-diphosphate reductase (UDP), EC 1.17.4.1
   Reduced thioredoxin + UDP -> DUDP + H2O + Oxidized thioredoxin  (cytosol)
   Genes: (M153_19030001338-t31_1-p1 and M153_6680004595-t31_1-p1) or M153_6680004595-t31_1-p1

37. Uridine kinase (GTP:Uridine), EC 2.7.1.48
   GTP + Uridine -> GDP + H+ + UMP  (cytosol)
   Genes: M153_17800012203-t31_1-p1 or M153_8880002509-t31_1-p1

38. Pyruvate kinase(3), EC 2.7.1.40
   GDP + H+ + Phosphoenolpyruvate -> GTP + Pyruvate  (cytosol)
   Genes: M153_100058818-t31_1-p1

Genes: M153_6500017573-t31_1-p1, M153_14900013446-t31_1-p1, M153_6680004595-t31_1-p1, M153_887000939-t31_1-p1, M153_19030001338-t31_1-p1, M153_19600011630-t31_1-p1, M153_100072765-t31_1-p1, M153_2500013096-t31_1-p1, M153_3024000570-t31_1-p1, M153_110007909-t31_1-p1, M153_17800012203-t31_1-p1, M153_1100062646-t31_1-p1, M153_11240003342-t31_1-p1, M153_12698000833-t31_1-p1, M153_2289000809-t31_1-p1, M153_814000782-t31_1-p1, M153_2565000230-t31_1-p1, M153_8950003783-t31_1-p1, M153_10111000324-t31_1-p1, M153_8950002643-t31_1-p1, M153_8880002509-t31_1-p1, M153_4900005145-t31_1-p1, M153_100058818-t31_1-p1

Subsystem: Nucleotide Salvage Pathway